A KEGG organism pathway
Organism: Zymomonas mobilis subsp. pomaceae ATCC 29192 (Prokaryotes > Bacteria > Alphaproteobacteria > Zymomonas)
The steps and any description are KEGG's general ones. This genome's genes are matched to them by orthology.

Reaction sequence 1 (genes listed for only part of it):
(1) Malonyl-[acyl-carrier protein] => Malonyl-[acp] methyl ester. Reaction R09543. No gene is listed for this step.
(2) Malonyl-[acp] methyl ester => 3-Ketoglutaryl-[acp] methyl ester. Malonyl-[acp] methyl ester + Malonyl-[acyl-carrier protein] <=> 3-Ketoglutaryl-[acp] methyl ester + CO2 + Acyl-carrier protein (R10115, EC 2.3.1.179). Catalysed by 3-oxoacyl-[acyl-carrier-protein] synthase II: Zymop_0048.
(3) 3-Ketoglutaryl-[acp] methyl ester => 3-Hydroxyglutaryl-[acp] methyl ester. 3-Ketoglutaryl-[acp] methyl ester + NADPH + H+ <=> 3-Hydroxyglutaryl-[acp] methyl ester + NADP+ (R10116, EC 1.1.1.100). Catalysed by 3-oxoacyl-[acyl-carrier protein] reductase: Zymop_0085, Zymop_1030.
(4) 3-Hydroxyglutaryl-[acp] methyl ester => Enoylglutaryl-[acp] methyl ester. 3-Hydroxyglutaryl-[acp] methyl ester <=> Enoylglutaryl-[acp] methyl ester + H2O (R10117, EC 4.2.1.59). Catalysed by 3-hydroxyacyl-[acyl-carrier-protein] dehydratase: Zymop_0151.
(5) Enoylglutaryl-[acp] methyl ester => Glutaryl-[acp] methyl ester. Enoylglutaryl-[acp] methyl ester + NADPH + H+ <=> Glutaryl-[acp] methyl ester + NADP+ (R10118, EC 1.3.1.10). Catalysed by enoyl-[acyl-carrier protein] reductase I: Zymop_1424.
(6) Glutaryl-[acp] methyl ester => 3-Ketopimeloyl-[acp] methyl ester. Glutaryl-[acp] methyl ester + Malonyl-[acyl-carrier protein] <=> 3-Ketopimeloyl-[acp] methyl ester + CO2 + Acyl-carrier protein (R10119, EC 2.3.1.179). Catalysed by 3-oxoacyl-[acyl-carrier-protein] synthase II: Zymop_0048.
(7) 3-Ketopimeloyl-[acp] methyl ester => 3-Hydroxypimeloyl-[acp] methyl ester. 3-Ketopimeloyl-[acp] methyl ester + NADPH + H+ <=> 3-Hydroxypimeloyl-[acp] methyl ester + NADP+ (R10120, EC 1.1.1.100). Catalysed by 3-oxoacyl-[acyl-carrier protein] reductase: Zymop_0085, Zymop_1030.
(8) 3-Hydroxypimeloyl-[acp] methyl ester => Enoylpimeloyl-[acp] methyl ester. 3-Hydroxypimeloyl-[acp] methyl ester <=> Enoylpimeloyl-[acp] methyl ester + H2O (R10121, EC 4.2.1.59). Catalysed by 3-hydroxyacyl-[acyl-carrier-protein] dehydratase: Zymop_0151.
(9) Enoylpimeloyl-[acp] methyl ester => Pimeloyl-[acyl-carrier protein] methyl ester. Enoylpimeloyl-[acp] methyl ester + NADPH + H+ <=> Pimeloyl-[acyl-carrier protein] methyl ester + NADP+ (R10122, EC 1.3.1.10). Catalysed by enoyl-[acyl-carrier protein] reductase I: Zymop_1424.
(10) Pimeloyl-[acyl-carrier protein] methyl ester => Pimeloyl-[acyl-carrier protein]. Pimeloyl-[acyl-carrier protein] methyl ester + H2O <=> Pimeloyl-[acyl-carrier protein] + Methanol (R09725, EC 3.1.1.85). Catalysed by pimeloyl-[acyl-carrier protein] methyl ester esterase: Zymop_1204.

Reaction sequence 2:
(1) Pimeloyl-[acyl-carrier protein] => 8-Amino-7-oxononanoate. Pimeloyl-[acyl-carrier protein] + L-Alanine <=> 8-Amino-7-oxononanoate + Acyl-carrier protein + CO2 (R10124, EC 2.3.1.47). Catalysed by 8-amino-7-oxononanoate synthase: Zymop_1203.
(2) New starting compound: Pimeloyl-CoA => 8-Amino-7-oxononanoate. Pimeloyl-CoA + L-Alanine <=> 8-Amino-7-oxononanoate + CoA + CO2 (R03210, EC 2.3.1.47). Catalysed by 8-amino-7-oxononanoate synthase: Zymop_1203.
(3) 8-Amino-7-oxononanoate => 7,8-Diaminononanoate. S-Adenosyl-L-methionine + 8-Amino-7-oxononanoate <=> S-Adenosyl-4-methylthio-2-oxobutanoate + 7,8-Diaminononanoate (R03231, EC 2.6.1.62). Catalysed by adenosylmethionine---8-amino-7-oxononanoate aminotransferase: Zymop_1202.
(4) 7,8-Diaminononanoate => Dethiobiotin. ATP + 7,8-Diaminononanoate + CO2 <=> ADP + Orthophosphate + Dethiobiotin (R03182, EC 6.3.3.3). Catalysed by dethiobiotin synthetase: Zymop_1205.
(5) Dethiobiotin => Biotin. Dethiobiotin + Sulfur donor + 2 S-Adenosyl-L-methionine + 2 e- + 2 H+ <=> Biotin + 2 L-Methionine + 2 5'-Deoxyadenosine (R01078, EC 2.8.1.6). Catalysed by biotin synthase: Zymop_1127.

Further reactions:
  8-Amino-7-(carboxyamino)nonanoate => Dethiobiotin. 8-Amino-7-(carboxyamino)nonanoate + ATP <=> Dethiobiotin + ADP + Orthophosphate (R12934, EC 6.3.3.3). Catalysed by dethiobiotin synthetase: Zymop_1205.
  Biotin => Biotinyl-5'-AMP. ATP + Biotin <=> Diphosphate + Biotinyl-5'-AMP (R01074, EC 6.3.4.15). Catalysed by BirA family transcriptional regulator, biotin operon repressor / biotin---[acetyl-CoA-carboxylase] ligase: Zymop_1251.
  Biotinyl-5'-AMP => Holo-[carboxylase]. Biotinyl-5'-AMP + Apo-[carboxylase] <=> AMP + Holo-[carboxylase] (R05145, EC 6.3.4.15). Catalysed by BirA family transcriptional regulator, biotin operon repressor / biotin---[acetyl-CoA-carboxylase] ligase: Zymop_1251.

Other genes on the map:
  Zymop_0055: Glycine C-acetyltransferase [K00654; EC 2.3.1.50]

The pathway described above: Biotin metabolism - Zymomonas mobilis subsp. pomaceae ATCC 29192
KEGG pathway zmp00780
Class: Metabolism > Metabolism of cofactors and vitamins

Biotin (vitamin H or vitamin B7) is the essential cofactor of biotin-dependent carboxylases, such as pyruvate carboxylase and acetyl-CoA carboxylase. Mammals cannot synthesize biotin, while in bacteria, fungi, and plants it is synthesized from pimelate thioester through different pathways. In E. coli and many organisms, pimelate thioester is derived from malonyl-ACP. The pathway starts with the methylation to malonyl-ACP methyl ester, followed by the fatty acid chain elongation cycle to form pimeloyl-ACP methyl ester, which is then demethylated to form pimeloyl-ACP. Pimeloyl-ACP is converted to biotin through the final four steps in the biotin bicyclic ring assembly, which are conserved among biotin-producing organisms. In B. subtilis, biotin is derived from pimeloyl-ACP formed by oxidative cleavage of long-chain acyl-ACPs. Some bacteria synthesize biotin from pimeloyl-CoA derived from pimelate. Biotin is covalently attached to biotin-dependent carboxylase by biotin protein ligase, also known as holocarboxylase synthase in mammals, to form an active holocarboxylase. After degradation of the biotinylated carboxylase into biocytin, it is further degraded by biotinidase to release free biotin, which is recycled in holocarboxylase synthesis. Biotin is catabolized by beta-oxidation of the valeric acid side chain or oxidation of sulfur in the heterocyclic ring.

Modules complete in this genome:
  Biotin biosynthesis, pimeloyl-ACP/CoA => biotin (M00123)
  Pimeloyl-ACP biosynthesis, BioC-BioH pathway, malonyl-ACP => pimeloyl-ACP (M00572)
